Bacteroides sp. 20_3 (cgj-tang/MAMBO_MCMC_run), a genome-scale metabolic model of Bacteroides sp.: subsystems with one or two reactions
The model file names no subsystems; reactions are grouped by the subsystem or pathway that their identifiers have in BiGG, VMH, KEGG or MetaCyc, so a group may be only a fragment of its pathway.

- 4-nitrophenyl phosphate(2-) + H2O => H+ + phosphate + 4-Hydroxynitrobenzene, p-Nitrophenol in the cytosol. 4-Nitrophenyl phosphate phosphohydrolase (EC 3.1.3.1, 3.1.3.2, 3.1.3.41), encoded by 0000000.0.peg.2924 [g18] or 0000000.0.peg.3628 [g19] or (0000000.0.peg.4798 [g20] and 0000000.0.peg.4800 [g21]).
Subsystem: Aminobenzoate degradation

- H+ + pyruvate + Thiamine diphosphate => CO2 + Hydroxy ethyl Thiamin diphosphate in the cytosol. pyruvatethiamin diphosphate acetaldehydetransferase (EC 2.2.1.6), encoded by 469591.4.peg.3952 [g40] and 469591.4.peg.3953 [g41].
Subsystem: Energy Production and Conversion

- N(2)-acetyl-L-ornithine + H2O <=> acetate + Ornithine in the cytosol. Acetylornithine deacetylase, reversible (EC 3.5.1.14, 3.5.1.16), encoded by 0000000.0.peg.94 [g47].
Subsystem: UREA CYCLE

- (R)-Acetoin + CoA + NAD+ <=> acetaldehyde + Acetyl-CoA + H+ + NADH in the cytosol. acetoin dehydrogenase complex (EC 2.3.1.190), encoded by 0000000.0.peg.3103 [g52] and 0000000.0.peg.3105 [g53] and 0000000.0.peg.3106 [g54].
- (R)-3-hydroxybutyrate + NAD+ <=> acetoacetate + H+ + NADH in the cytosol. (R)-3-Hydroxybutanoate:NAD+ oxidoreductase (EC 1.1.1.30), encoded by 0000000.0.peg.4713 [g151].
Subsystem: Butanoate metabolism

- Adenylylselenate + ATP => 3'-Phosphoadenylylselenate + ADP + H+ in the cytosol. adenylyl-selenate kinase (EC 2.7.1.25), encoded by 469591.4.peg.2999 [g70].
Subsystem: Selenoamino acid metabolism

- 2-Aminoethylphosphonate + pyruvate => L-alanine + Phosphonoacetaldehyde in the cytosol. 2 aminoethylphosphonate pyruvate transaminase (EC 2.6.1.37), encoded by 0000000.0.peg.1048 [g73].
Subsystem: Phosphonate and phosphinate metabolism

- N,N-diacetylchitobiose + H2O <=> 2 N-acetyl-D-glucosamine in the cytosol. Hexosaminidase (EC 3.2.1.52), encoded by 0000000.0.peg.1415 [g80] or 0000000.0.peg.2485 [g81] or 0000000.0.peg.3124 [g82] or (0000000.0.peg.3326 [g83] and 0000000.0.peg.4195 [g84]).
- UDP-N-acetyl-alpha-D-glucosamine(2-) <=> UDP-N-acetyl-D-galactosamine(2-) in the cytosol. UDP-N-acetylglucosamine 4-epimerase (EC 5.1.3.7), encoded by 0000000.0.peg.3604 [g699].
Subsystem: Aminosugars metabolism

- 5-amino-1-(5-phospho-D-ribosyl)imidazole + H2O => 4-Amino-5-hydroxymethyl-2-methylpyrimidine + glycolaldehyde + 0.5 O2 + phosphate in the cytosol. 4-amino-5-hydroxymethyl-2-methylpyrimidine synthetase, encoded by 0000000.0.peg.2696 [g85].
- ATP + Thiamin => AMP + H+ + Thiamine diphosphate in the cytosol. Thiamin pyrophosphokinase (EC 2.7.6.2) (EC 4.2.3.1), encoded by 0000000.0.peg.599 [g682].
Subsystem: Thiamine metabolism

- chorismate + Ammonium => anthranilate + H2O + H+ + pyruvate in the cytosol. anthranilate synthase 2 (EC 4.1.3.27), encoded by 469591.4.peg.3196 [g107] and 469591.4.peg.3197 [g108].
- N-(5-Phospho-D-ribosyl)anthranilate <=> 1-(2-Carboxyphenylamino)-1-deoxy-D-ribulose 5-phosphate in the cytosol. phosphoribosylanthranilate isomerase (EC 5.3.1.24), encoded by 469591.4.peg.3200 [g586].
Subsystem: Phenylalanine, tyrosine and tryptophan biosynthesis

- Arabinotriose + 2 H2O => 3 L-arabinose in the extracellular. arabinotriose arabinosidase (EC 3.2.1.55), encoded by 0000000.0.peg.1884 [g112] or 0000000.0.peg.2111 [g113] or 0000000.0.peg.2483 [g114].
- H2O + Stachyose <=> D-Galactose + Raffinose in the cytosol. a-galactosidase (stachyose) (EC 3.2.1.22), encoded by 0000000.0.peg.1456 [g315] or 0000000.0.peg.3670 [g316].
Subsystem: Plant polysaccharide degradation

- L-argininium(1+) + H2O => Ornithine + Urea in the cytosol. arginase (EC 3.5.3.1), encoded by 0000000.0.peg.1525 [g117] or 0000000.0.peg.3491 [g118] or 0000000.0.peg.559 [g119].
Subsystem: Urea cycle/amino group metabolism

- Biotinyl-5'-AMP + Diphosphate => ATP + Biotin + H+ in the cytosol. biotin-[acetyl-CoA-carboxylase] ligase, irreversible (EC 6.2.1.11, 6.3.4.9, 6.3.4.10, 6.3.4.11, 6.3.4.15), encoded by 0000000.0.peg.3379 [g150].
- Holocarboxylase (biotin covalent bound to Lys residue of apoC) + ATP + Bicarbonate => ADP + Carboxybiotin-carboxyl-carrier protein + H+ + phosphate in the cytosol. biotin-carboxyl-carrier-protein:carbon-dioxide ligase (ADP-forming), encoded by (0000000.0.peg.1443 [g160] and 0000000.0.peg.1444 [g25] and 0000000.0.peg.3379 [g150]) or (0000000.0.peg.3379 [g150] and 0000000.0.peg.442 [g161] and 0000000.0.peg.443 [g27]).
Subsystem: Biotin metabolism

- Carbamate + 2 H+ <=> CO2 + Ammonium in the cytosol. carbamate hydro-lyase (EC 4.2.1.104), no gene assigned.
- CO2 + H2O <=> H+ + Bicarbonate in the cytosol. carboxylic acid dissociation (EC 4.2.1.1), encoded by 0000000.0.peg.1510 [g375].
Subsystem: Nitrogen metabolism

- Choline sulfate + H2O => Choline + H+ + sulfate in the cytosol. Choline sulfate sulfohydrolase (EC 3.1.6.6), encoded by 0000000.0.peg.3431 [g176] or 0000000.0.peg.4036 [g177].
Subsystem: Alternate Carbon and Nitrogen source, Amines and Polyamines Metabolism

- 2 H+ [cytosol] + Menaquinol 8 [cytosol] + 0.5 O2 [cytosol] => H2O [cytosol] + 2 H+ [extracellular] + Menaquinone 8 [cytosol]. cytochrome oxidase bd (menaquinol-8: 2 protons) (EC 1.10.3.12), encoded by (0000000.0.peg.3467 [g198] and 0000000.0.peg.3468 [g199]) or 0000000.0.peg.4876 [g200].
Subsystem: Redox Metabolism

- ATP + glycerone => ADP + Dihydroxyacetone phosphate + H+ in the cytosol. dihydroxyacetone kinase (EC 2.7.1.29), encoded by 0000000.0.peg.3160 [g222] and 0000000.0.peg.3161 [g223].
Subsystem: Glycerolipid metabolism

- Dihydroneopterin => 2-Amino-4-hydroxy-6-hydroxymethyl-7,8-dihydropteridine + glycolaldehyde in the cytosol. dihydroneopterin aldolase (EC 4.1.2.25), encoded by 0000000.0.peg.1369 [g229].
- 2-Amino-4-hydroxy-6-hydroxymethyl-7,8-dihydropteridine + 4-Aminobenzoate => Dihydropteroate + H2O in the cytosol. dihydropteroate synthase (EC 2.5.1.15), encoded by 0000000.0.peg.241 [g236].
Subsystem: Folate biosynthesis

- GTP + 3 H2O => 2,5-Diamino-6-hydroxy-4-(5-phosphoribosylamino)-pyrimidine + Formate + 2 H+ + Diphosphate in the cytosol. GTP cyclohydrolase II (EC 3.5.4.25), encoded by 0000000.0.peg.545 [g211].
- 2,5-Diamino-6-hydroxy-4-(5-phosphoribosylamino)-pyrimidine + H2O + H+ => 5-Amino-6-(5-phosphoribosylamino)uracil + Ammonium in the cytosol. diaminohydroxyphosphoribosylaminopyrimidine deaminase (EC 3.5.4.26), encoded by 0000000.0.peg.799 [g111].
Subsystem: Riboflavin metabolism

- 5,6-dihydrouracil + NADP+ <=> H+ + NADPH + uracil in the cytosol. dihydrouracil dehydrogenase (NADP) (EC 1.3.1.2), encoded by 0000000.0.peg.2590 [g250].
- 5,6-dihydrothymine + NADP+ <=> H+ + NADPH + Thymine in the cytosol. dihydrothymin dehydrogenase (NADP) (EC 1.3.1.2), encoded by 0000000.0.peg.2590 [g250].
Subsystem: Pyrimidine catabolism

- ATP + CoA + tetradecanoate (n-C14:0) <=> AMP + Diphosphate + Tetradecanoyl-CoA (n-C14:0CoA) in the cytosol. fatty-acid--CoA ligase (tetradecanoate) (EC 6.2.1.3), encoded by 0000000.0.peg.1416 [g269] or 0000000.0.peg.3174 [g270] or 0000000.0.peg.3585 [g271] or 0000000.0.peg.4270 [g272] or 0000000.0.peg.4693 [g273] or 0000000.0.peg.4711 [g274] or 0000000.0.peg.700 [g275].
Subsystem: Fatty Acid Degradation

- CTP + Glycerol 3-phosphate + H+ => CDPglycerol + Diphosphate in the cytosol. glycerol-3-phosphate cytidylyltransferase (EC 2.7.7.39), encoded by 0000000.0.peg.1107 [g303] or 0000000.0.peg.2289 [g304].
Subsystem: Teichoic acid biosynthesis

- H2O + Raffinose => D-Galactose + Sucrose in the cytosol. Raffinose galactohydrolase (EC 3.2.1.22), encoded by 0000000.0.peg.1456 [g315] or 0000000.0.peg.3670 [g316].
- ATP + D-Galactose => ADP + (2R,3R,4S,5R,6R)-3,4,5-trihydroxy-6-(hydroxymethyl)oxan-2-yl phosphate + H+ in the cytosol. galactokinase (EC 2.7.1.6), encoded by 0000000.0.peg.1631 [g312].
Subsystem: Galactose metabolism

- ATP + Glycine + 5-Phospho-beta-D-ribosylamine => ADP + N1-(5-Phospho-D-ribosyl)glycinamide + H+ + phosphate in the cytosol. phosphoribosylglycinamide synthetase (EC 6.3.4.13), encoded by 469591.4.peg.85 [g585].
- 10-Formyltetrahydrofolate + N1-(5-Phospho-D-ribosyl)glycinamide => N2-Formyl-N1-(5-phospho-D-ribosyl)glycinamide + H+ + 5,6,7,8-Tetrahydrofolate in the cytosol. phosphoribosylglycinamide formyltransferase, irreversible (EC 2.1.2.2), encoded by 469591.4.peg.4772 [g318] or 469591.4.peg.644 [g319].
Subsystem: Purine synthesis

- Glycine + H+ + Lipoylprotein => S-Aminomethyldihydrolipoylprotein + CO2 in the cytosol. glycine-cleavage complex (EC 1.4.4.2), encoded by 0000000.0.peg.3646 [g322].
Subsystem: Glycine, serine and threonine metabolism

- S-Aminomethyldihydrolipoylprotein + 5,6,7,8-Tetrahydrofolate => Dihydrolipolprotein + 5,10-Methylenetetrahydrofolate + Ammonium in the cytosol. glycine cleavage complex (EC 2.1.2.10), encoded by 0000000.0.peg.1251 [g323] and 0000000.0.peg.4809 [g324].
Subsystem: One carbon pool by folate

- ATP + Ammonium + Undecaprenyl-diphospho-N-acetylmuramoyl-(N-acetylglucosamine)-L-ala-D-glu-meso-2,6-diaminopimeloyl-D-ala-D-ala => ADP + H+ + phosphate + Undecaprenyl-diphospho-N-acetylmuramoyl-(N-acetylglucosamine)-L-alanyl-D-glutaminyl-meso-2,6-diaminopimeloyl-D-alanyl-D-alanine in the cytosol. glutamine synthetase (uaagmda) (EC 6.3.1.2), encoded by 0000000.0.peg.4040 [g338].
Subsystem: Peptidoglycan biosynthesis

- Glycylphenylalanine + H2O <=> Glycine + L-phenylalanine in the cytosol. hydrolysis of glycylphenylalanine (EC 3.4.11.2, 3.4.13), encoded by 0000000.0.peg.1528 [g91] or 0000000.0.peg.1528 [g91] or 0000000.0.peg.2859 [g92] or 0000000.0.peg.3401 [g93] or 0000000.0.peg.3969 [g94] or 0000000.0.peg.4471 [g95].
Subsystem: Alternate Carbon and Nitrogen source, Dipeptide Metabolism

- Guanosine + H2O => Guanine + D-ribose in the cytosol. Guanosine ribohydrolase (EC 3.2.2.1), encoded by 0000000.0.peg.1642 [g64].
- ATP + IDP(3-) <=> ADP + ITP(3-) in the cytosol. nucleoside-diphosphate kinase (ATP:IDP) (EC 2.7.4.6), encoded by 0000000.0.peg.2099 [g498].
Subsystem: Purine metabolism

- 2-Oxoglutarate + L-Histidinol phosphate <=> L-glutamate(1-) + 3-(Imidazol-4-yl)-2-oxopropyl phosphate in the cytosol. Histidinol-phosphate aminotransferase (EC 2.6.1.9), encoded by 469591.4.peg.2854 [g408].
Subsystem: Amino acids and related molecules

- Hydrogen [cytosol] + 2 H+ [cytosol] + Menaquinone 8 [cytosol] => 2 H+ [extracellular] + Menaquinol 8 [cytosol]. Hydrogenase (menaquinone8: 2 protons) (EC 1.12.99.6), encoded by 0000000.0.peg.1747 [g409] and 0000000.0.peg.1748 [g410].
Subsystem: Energy Metabolism

- myo-inositol + NAD+ => 2-Inosose + H+ + NADH in the cytosol. inositol 2 dehydrogenase (EC 1.1.1.18), encoded by 0000000.0.peg.1814 [g419] or 0000000.0.peg.1847 [g420] or 0000000.0.peg.3267 [g421] or (0000000.0.peg.3462 [g422] and 0000000.0.peg.3465 [g423]).
- ATP + phosphate + pyruvate => AMP + H+ + Phosphoenolpyruvate + Diphosphate in the cytosol. Pyruvate,phosphate dikinase. (EC 2.7.9.1), encoded by 0000000.0.peg.2725 [g581].
Subsystem: Central Metabolism

- H+ [extracellular] + potassium [cytosol] <=> H+ [cytosol] + potassium [extracellular]. potassium proton antiporter, encoded by (0000000.0.peg.3016 [g435] and 0000000.0.peg.3017 [g436]) or (0000000.0.peg.3481 [g437] and 0000000.0.peg.3482 [g438]).
Subsystem: Channel-type facilitator

- L-Arogenate + Oxaloacetate <=> L-aspartate(1-) + Prephenate in the cytosol. L-arogenate:2-oxoglutarate aminotransferase (EC 2.6.1.57), encoded by 469591.4.peg.2335 [g137].
- O2 + keto-phenylpyruvate => 2-Hydroxyphenylacetate + CO2 in the cytosol. Phenylpyruvate:oxygen oxidoreductase (hydroxylating,decarboxylating) (EC 1.13.11.27), encoded by 0000000.0.peg.4665 [g584].
Subsystem: Phenylalanine metabolism

- Dihydroxyacetone phosphate => methylglyoxal + phosphate in the cytosol. methylglyoxal synthase (EC 4.2.3.3), encoded by 0000000.0.peg.3940 [g477] or 0000000.0.peg.558 [g478].
- Reduced glutathione + methylglyoxal => (R)-S-lactoylglutathionate(1-) in the cytosol. lactoylglutathione lyase (EC 4.4.1.5), encoded by 0000000.0.peg.657 [g451].
Subsystem: Methylglyoxal Metabolism

- L-Arogenate + NAD+ <=> CO2 + NADH + L-tyrosine in the cytosol. Arogenate dehydrogenase (NAD+) (EC 1.3.1.43), encoded by 469591.4.peg.2333 [g456].
Subsystem: Tyrosine metabolism

- (S)-malate(2-) + NADP+ => CO2 + NADPH + pyruvate in the cytosol. malic enzyme (NADP) (EC 1.1.1.40), encoded by 0000000.0.peg.1555 [g469].
Subsystem: Anaplerotic Reactions

- H2O + 1D-myo-inositol 3-phosphate(2-) => myo-inositol + phosphate in the cytosol. myo-inositol 3-phosphatase (EC 3.1.3.25), encoded by 0000000.0.peg.3486 [g479].
- H2O + 1D-myo-inositol 4-phosphate(2-) => myo-inositol + phosphate in the cytosol. myo-inositol 4-phosphatase (EC 3.1.3.25), encoded by 0000000.0.peg.3486 [g479].
Subsystem: Inositol phosphate metabolism

- Succinyl-CoA <=> (R)-methylmalonyl-CoA(5-) in the cytosol. Methylmalonyl-CoA mutase (EC 5.4.99.2), encoded by 0000000.0.peg.4407 [g483] and 0000000.0.peg.4408 [g484].
Subsystem: Propanoate metabolism

- dTTP + NAD+ => dTDP + H+ + NADP+ in the cytosol. NAD kinase (dTTP) (EC 2.7.1.23), encoded by 0000000.0.peg.2132 [g492].
Subsystem: Nucleotides and nucleic acids

- H+ + Nicotinate + 5-Phospho-alpha-D-ribose 1-diphosphate => Nicotinate D-ribonucleotide + Diphosphate in the cytosol. NAPRTase (EC 6.3.4.21), no gene assigned.
Subsystem: Nicotinate and nicotinamide metabolism

- ATP [cytosol] + H2O [cytosol] + Nitrate [extracellular] => ADP [cytosol] + H+ [cytosol] + Nitrate [cytosol] + phosphate [cytosol]. nitrate transport via ABC system, encoded by 0000000.0.peg.2345 [g503].
Subsystem: ATP-driven transport

- H2O + NMN => phosphate + N-Ribosylnicotinamide in the cytosol. 5-nucleotidase (dTMP) (EC 3.1.3.35, 3.1.3.5, 3.1.3.89), encoded by 0000000.0.peg.1731 [g2] or 0000000.0.peg.2259 [g3].
Subsystem: Vitamin B2 metabolism

- 6 Ferricytochrome c + 2 H2O + Ammonium <=> 6 Ferrocytochrome C + 8 H+ + Nitrite in the cytosol. Cytochrome c nitrite reductase (EC 1.7.2.2), encoded by 0000000.0.peg.1477 [g507] or 0000000.0.peg.3115 [g508].
Subsystem: Nitrate Reduction Pathway

- Orotate + 5-Phospho-alpha-D-ribose 1-diphosphate => Orotidine 5'-phosphate + Diphosphate in the cytosol. Orotidine-5'-phosphate pyrophosphate phosphoribosyltransferase (EC 2.4.2.10), encoded by 469591.4.peg.793 [g527].
- dTTP + Uridine => dTDP + H+ + UMP in the cytosol. uridine kinase (dTTP:Uridine) (EC 2.7.1.48), no gene assigned.
Subsystem: Pyrimidine synthesis

- H2O + Phosphonoacetaldehyde => acetaldehyde + phosphate in the cytosol. phosphonoacetaldehyde hydrolase (EC 3.11.1.1), encoded by 0000000.0.peg.1049 [g530].
Subsystem: aminophosphonate metabolism

- ATP + Bicarbonate + pyruvate => ADP + H+ + Oxaloacetate + phosphate in the cytosol. pyruvate carboxylase (EC 6.4.1.1), encoded by 0000000.0.peg.3132 [g533] or 0000000.0.peg.3515 [g26].
Subsystem: TCA cycle

- H+ + Precorrin 8 => Hydrogenobyrinate in the cytosol. precorrin-8X methylmutase (EC 5.4.1.2), encoded by 0000000.0.peg.2688 [g187].
Subsystem: Cofactor biosynthesis: Vitamin B12

- H+ + lipoamide + pyruvate => S-Acetyldihydrolipoamide + CO2 in the cytosol. pyruvate dehydrogenase (lipoamide) (EC 1.2.4.1), no gene assigned.
- S-Acetyldihydrolipoamide + CoA <=> Acetyl-CoA + dihydrolipoamide in the cytosol. pyruvate dehydrogenase (dihydrolipoamide) reversible (EC 2.3.1.12), encoded by 0000000.0.peg.3105 [g53].
Subsystem: Gluconeogenesis

- H2O + phosphatidylethanolamine (dihexadecanoyl, n-C16:0) => 2-Acyl-sn-glycero-3-phosphoethanolamine (n-C16:0) + H+ + Hexadecanoate (n-C16:0) in the cytosol. Phospholipase A1 (phosphatidylethanolamine, n-C16:0) (EC 3.1.1.32), encoded by 0000000.0.peg.1441 [g573].
Subsystem: Fatty Acid Metabolism

- D-4'-Phosphopantothenate + ATP + L-cysteine => N-((R)-4-Phosphopantothenoyl)-L-cysteine + AMP + H+ + Diphosphate in the cytosol. phosphopantothenate-cysteine ligase (EC 3.1.3.4), encoded by 0000000.0.peg.3095 [g579].
Subsystem: CoA Biosynthesis

- 7,8-dihydroneopterin 3'-triphosphate(4-) => 6-pyruvoyl-5,6,7,8-tetrahydropterin + triphosphate(5-) in the cytosol. 6-pyruvoyltetrahydropterin synthase (EC 4.2.3.12), encoded by 0000000.0.peg.2457 [g602].
Subsystem: Tetrahydrobiopterin

- H2O + Raffinose => D-Fructose + Melibiose in the cytosol. raffinose hydrolyzing enzyme (EC 3.2.1.26), encoded by 0000000.0.peg.249 [g286].
Subsystem: Raffinose Metabolism

- ATP + Lipoate <=> lipoyl-AMP(1-) + Diphosphate in the cytosol. RE1944 (EC 2.3.1.65), encoded by 0000000.0.peg.3104 [g616].
Subsystem: LIPOATE METABOLISM

- ATP + H+ + sulfate => 5'-adenylyl sulfate(2-) + Diphosphate in the cytosol. sulfate adenylyltransferase (EC 2.7.7.4), encoded by 0000000.0.peg.2996 [g628] and 0000000.0.peg.2997 [g629].
Subsystem: Nucleotides

- 2 H+ + 2 superoxide => Hydrogen peroxide + O2 in the cytosol. superoxide dismutase (EC 1.15.1.1), encoded by 0000000.0.peg.2565 [g649].
- 2 Hydrogen peroxide => 2 H2O + O2 in the cytosol. hydrogen-peroxide:hydrogen-peroxide oxidoreductase EC:1.11.1.6, encoded by 0000000.0.peg.1544 [g841].
Subsystem: ROS Detoxification

- 45 UDP-N-acetyl-D-galactosamine(2-) + 45 UDP-D-glucuronate <=> 45 H+ + teichuronic acid (GlcA + GalNac, 45 repeating unit) + 45 UDP + 45 UMP in the cytosol. teichuronic acid n=45 unlinked GalNAc-GlcA repeated, encoded by (0000000.0.peg.2367 [g668] and 0000000.0.peg.2477 [g669]) or (0000000.0.peg.2477 [g669] and 0000000.0.peg.2932 [g670]).
Subsystem: Cell wall

- Hydrogen peroxide + Reduced thioredoxin => 2 H2O + Oxidized thioredoxin in the cytosol. hydrogen peroxide reductase (thioredoxin) (EC 1.11.1.7), encoded by 0000000.0.peg.1581 [g671] or 0000000.0.peg.1868 [g672] or 0000000.0.peg.1922 [g673] or 0000000.0.peg.3663 [g674] or 0000000.0.peg.535 [g675].
Subsystem: Cofactor and Prosthetic Group Metabolism

- H+ + NADPH + Oxidized thioredoxin <=> NADP+ + Reduced thioredoxin in the cytosol. Thioredoxin reductase (EC 1.8.1.9), encoded by 0000000.0.peg.3717 [g689].
Subsystem: Sulfur metabolism

- C-(3-Indolyl)-glycerol 3-phosphate <=> Glyceraldehyde 3-phosphate + Indole in the cytosol. (1S,2R)-1-C-(indol-3-yl)glycerol 3-phosphate (EC 4.2.1.20), encoded by 469591.4.peg.3195 [g692] and 469591.4.peg.3201 [g693].
- Indole + L-serine <=> H2O + L-tryptophan in the cytosol. Tryptophan synthase (indole), reversible (EC 4.2.1.20), encoded by 469591.4.peg.3195 [g692] and 469591.4.peg.3201 [g693].
Subsystem: Tryptophan metabolism

- 2-Octaprenyl-6-methoxy-1,4-benzoquinone + S-Adenosyl-L-methionine => 2-Octaprenyl-3-methyl-6-methoxy-1,4-benzoquinone + S-Adenosyl-L-homocysteine + H+ in the cytosol. URFGTT (EC 2.1.1.-), encoded by 0000000.0.peg.1932 [g103] or 0000000.0.peg.4310 [g104].
Subsystem: Ubiquinone Biosynthesis